Taurine and hypotaurine metabolism - Bifidobacterium longum subsp. infantis ATCC 15697 (Tokyo)
KEGG pathway blon00430
Organism: Bifidobacterium longum subsp. infantis ATCC 15697 (Tokyo) (Prokaryotes > Bacteria > Actinomycetota > Bifidobacterium)
Genes are placed on KEGG's reference pathway by orthology. The organism may not use every step.
Class: Metabolism > Metabolism of other amino acids

Phosphate acetyltransferase-acetate kinase pathway, acetyl-CoA => acetate (module M00579, complete in this genome):
(1) Acetyl-CoA <=> Acetyl phosphate. Acetyl-CoA + Orthophosphate <=> CoA + Acetyl phosphate (R00230, EC 2.3.1.8). Catalysed by phosphate acetyltransferase: BLIJ_1791.
(2) Acetyl phosphate <=> Acetate. ATP + Acetate <=> ADP + Acetyl phosphate (R00315, EC 2.7.2.1). Catalysed by acetate kinase: BLIJ_1792.

Modules complete in this genome:
Phosphate acetyltransferase-acetate kinase pathway, acetyl-CoA => acetate (M00579)
